backUp (SysBioChalmers/LiverCellMetabolismSimulation): Riboflavin metabolism
Organism: Homo sapiens
6 reactions and 14 genes.

reaction | equation | compartment | EC | gene rule | PMID
HMR_6509 | FAD + H2O => AMP + FMN | cytosol | 3.6.1.9, 3.6.1.18 | ENPP3 or ENPP1 | -
HMR_6507 | FMN + H2O => Pi + riboflavin | cytosol | 3.1.3.2 | ACP3 or ACP5 or ACP4 or ACP1 or PXYLP1 or ACP6 or ACP7 or LOC101060704 | -
HMR_6506 | ATP + riboflavin => ADP + FMN | cytosol | 2.7.1.26 | RFK | -
HMR_6508 | ATP + FMN => FAD + PPi | cytosol | 2.7.7.2 | FLAD1 or LENEP | -
HMR_6510 | FAD + H+ + NADH => FADH2 + NAD+ | cytosol | 1.5.1.38 | - | -
HMR_6511 | FAD + H+ + NADPH => FADH2 + NADP+ | cytosol | 1.5.1.30 | BLVRB | -